Phenylalanine, tyrosine and tryptophan biosynthesis in Faecalicatena contorta
Subsystem of 39482.0 (lanl/friendlyNets), a genome-scale metabolic model of Faecalicatena contorta. It holds 18 reactions and 20 genes.
The model file names no subsystems; reactions are grouped by the subsystem or pathway that their identifiers have in BiGG, VMH, KEGG or MetaCyc, so a group may be only a fragment of its pathway.

1. ATP:shikimate 3-phosphotransferase, EC 2.7.1.71
   Shikimate + ATP => 3-phosphoshikimate + ADP + H+  (cytosol)
   Genes: WP_050642083.1 or WP_055152759.1

2. Phosphoenolpyruvate:3-phosphoshikimate 5-O-(1-carboxyvinyl)-transferase, EC 2.5.1.19
   Phosphoenolpyruvate + 3-phosphoshikimate <=> Phosphate + 5-O--1-Carboxyvinyl-3-phosphoshikimate  (cytosol)
   Genes: WP_055154897.1

3. 5-O-(1-Carboxyvinyl)-3-phosphoshikimate phosphate-lyase (chorismate-forming), EC 4.2.3.5
   5-O--1-Carboxyvinyl-3-phosphoshikimate => Phosphate + Chorismate  (cytosol)
   Genes: WP_050642228.1

4. Chorismate pyruvate-lyase (amino-accepting), EC 4.1.3.27
   Chorismate + L-Glutamine => Anthranilate + Pyruvate + L-Glutamate + H+  (cytosol)
   Genes: WP_070102560.1 and WP_055155269.1

5. N-(5-Phospho-D-ribosyl)anthranilate:pyrophosphate phosphoribosyl-transferase, EC 2.4.2.18
   Anthranilate + PRPP => PPi + H+ + N-5-phosphoribosyl-anthranilate  (cytosol)
   Genes: WP_055155275.1

6. N-(5-Phospho-beta-D-ribosyl)anthranilate ketol-isomerase, EC 5.3.1.24
   N-5-phosphoribosyl-anthranilate <=> 1-(2-carboxyphenylamino)-1-deoxyribulose 5-phosphate  (cytosol)
   Genes: WP_050642512.1

7. 1-(2-Carboxyphenylamino)-1-deoxy-D-ribulose-5-phosphate carboxy-lyase(cyclizing), EC 4.1.1.48
   H+ + 1-(2-carboxyphenylamino)-1-deoxyribulose 5-phosphate => H2O + CO2 + Indoleglycerol phosphate  (cytosol)
   Genes: WP_055155270.1

8. (1S,2R)-1-C-(indol-3-yl)glycerol 3-phosphate D-glyceraldehyde-3-phosphate-lyase, EC 4.1.2.8, 4.2.1.20
   Indoleglycerol phosphate <=> Glyceraldehyde3-phosphate + indol  (cytosol)
   Genes: WP_055155271.1 and WP_050642510.1

9. L-serine hydro-lyase (adding indole; L-tryptophan-forming), EC 4.2.1.122, 4.2.1.20
   L-Serine + indol => L-Tryptophan + H2O  (cytosol)
   Genes: WP_055155271.1 and WP_050642510.1

10. Chorismate pyruvatemutase, EC 5.4.99.5
   Chorismate => Prephenate  (cytosol)
   Genes: WP_050642462.1 or WP_055152759.1 or WP_050642462.1

11. Prephenate:NAD+ oxidoreductase(decarboxylating), EC 1.3.1.12
   Prephenate + NAD => p-hydroxyphenylpyruvate + NADH + CO2  (cytosol)
   Genes: WP_055154896.1 or WP_055154897.1

12. Prephenate:NADP+ oxidoreductase(decarboxylating), EC 1.3.1.13
   NADP + Prephenate => NADPH + CO2 + p-hydroxyphenylpyruvate  (cytosol)
   Genes: WP_055154896.1

13. prephenate hydro-lyase (decarboxylating; phenylpyruvate-forming), EC 4.2.1.51, 4.2.1.91
   H+ + Prephenate => Phenylpyruvate + H2O + CO2  (cytosol)
   Genes: WP_050642462.1 or WP_055152759.1 or WP_050642462.1

14. chorismate pyruvate-lyase (amino-accepting; anthranilate-forming), EC 4.1.3.27
   NH3 + Chorismate => H2O + Pyruvate + H+ + Anthranilate  (cytosol)
   Genes: WP_070102560.1 and WP_055155269.1

15. Shikimate:NADP+ 3-oxidoreductase, EC 1.1.1.25, 1.1.1.282
   NADP + Shikimate <=> 3-Dehydroshikimate + NADPH + H+  (cytosol)
   Genes: WP_055154907.1 or WP_055154866.1

16. Phosphoenolpyruvate:D-erythrose-4-phosphate C-(1-carboxyvinyl)transferase (phosphate hydrolysing, 2-carboxy-2-oxoethyl-forming), EC 2.5.1.54, 4.1.2.15
   H2O + Phosphoenolpyruvate + D-Erythrose4-phosphate => Phosphate + DAHP  (cytosol)
   Genes: WP_050642468.1 and WP_050638668.1

17. 2-Dehydro-3-deoxy-D-arabino-heptonate 7-phosphate phosphate-lyase (cyclyzing), EC 4.2.3.4
   DAHP => 5-Dehydroquinate + Phosphate  (cytosol)
   Genes: WP_050638669.1

18. 3-Dehydroquinate hydro-lyase, EC 4.2.1.10
   5-Dehydroquinate => H2O + 3-Dehydroshikimate  (cytosol)
   Genes: WP_083486989.1 or WP_055155219.1

Genes: WP_055155271.1, WP_050642510.1, WP_050642083.1, WP_055152759.1, WP_055154896.1, WP_055154897.1, WP_050638669.1, WP_070102560.1, WP_055155269.1, WP_050642462.1, WP_055154907.1, WP_055154866.1, WP_050642228.1, WP_050642512.1, WP_055155275.1, WP_083486989.1, WP_055155219.1, WP_050642468.1, WP_050638668.1, WP_055155270.1